formate assimilation into 5,10-methylenetetrahydrofolate in an organism or community that the file does not name
Subsystem of Mada85 (Talon-Jost/SynCom), a genome-scale metabolic model of an organism or community that the file does not name. It holds 3 reactions and 2 genes.

1. Formate:tetrahydrofolate ligase (ADP-forming), EC 6.3.4.3
   ATP + Formate + Tetrahydrofolate => Phosphate + ADP + 10-Formyltetrahydrofolate  (cytosol)

2. 5,10-Methenyltetrahydrofolate 5-hydrolase(decyclizing), EC 3.5.4.9
   H2O + 5-10-Methenyltetrahydrofolate <=> H+ + 10-Formyltetrahydrofolate  (cytosol)
   Genes: gnl_DSMZ_unitig_0_quiver_consensus_2479884_2479054

3. 5,10-methylenetetrahydrofolate:NADP+ oxidoreductase, EC 1.5.1.5
   NADP + 5-10-Methylenetetrahydrofolate <=> NADPH + 5-10-Methenyltetrahydrofolate  (cytosol)
   Genes: gnl_DSMZ_unitig_0_quiver_consensus_2479890_2479057

Genes: gnl_DSMZ_unitig_0_quiver_consensus_2479890_2479057, gnl_DSMZ_unitig_0_quiver_consensus_2479884_2479054